C_symbiosum (DriesClose/Validation-PaRMMoSaHN): L-isoleucine degradation II
Organism: an organism or community that the file does not name
21 reactions and 7 genes.

- NAD + Ethanol <=> H+ + NADH + Acetaldehyde in the cytosol. Ethanol:NAD+ oxidoreductase (EC 1.1.1.1), encoded by NOEMGP_11310 or NOEMGP_12930.
- NAD + Glycerol <=> H+ + NADH + D-Glyceraldehyde in the cytosol. Glycerol:NAD+ oxidoreductase (EC 1.1.1.1), encoded by NOEMGP_00940 or NOEMGP_11310 or NOEMGP_12930.
- 2-Oxoglutarate + L-Leucine <=> L-Glutamate + 4MOP in the cytosol. L-Leucine:2-oxoglutarate aminotransferase (EC 2.6.1.42), encoded by NOEMGP_12645.
- 2-Oxoglutarate + L-Valine <=> L-Glutamate + 3-Methyl-2-oxobutanoate in the cytosol. L-Valine:2-oxoglutarate aminotransferase (EC 2.6.1.42), encoded by NOEMGP_12645.
- 2-Oxoglutarate + L-Isoleucine <=> L-Glutamate + 3MOP in the cytosol. L-Isoleucine:2-oxoglutarate aminotransferase (EC 2.6.1.42), encoded by NOEMGP_12645.
- H+ + 3MOP => CO2 + 2-Methylbutanal in the cytosol. (3S)-3-Methyl-2-oxopentanoate carboxy-lyase (EC 4.1.1.72), no gene assigned.
- NAD + Retinol <=> H+ + NADH + Retinal in the cytosol. Retinol:NAD+ oxidoreductase (EC 1.1.1.1), encoded by NOEMGP_11310 or NOEMGP_12930.
- H+ + NADH + Propanal <=> NAD + Optal in the cytosol. Propane-1,3-diol:NAD+ 1-oxidoreductase (EC 1.1.1.1), encoded by NOEMGP_07960 or NOEMGP_11310 or NOEMGP_12930 or NOEMGP_14250 or NOEMGP_14885.
- NAD + 2-phenylethanol <=> H+ + NADH + alpha-Tolualdehyde in the cytosol. Phenylethylalcohol:NAD+ oxidoreductase (EC 1.1.1.1), encoded by NOEMGP_11310 or NOEMGP_12930.
- NAD + Tyrosol <=> H+ + NADH + 4-Hydroxyphenylacetaldehyde in the cytosol. 4-Hydroxyphenylethanol:NAD+ oxidoreductase (EC 1.1.1.1), encoded by NOEMGP_11310 or NOEMGP_12930.
- NAD + 5beta-Cholestane-3alpha,7alpha,26-triol <=> H+ + NADH + 3alpha,7alpha-Dihydroxy-5beta-cholestan-26-al in the cytosol. rxn03282 (EC 1.1.1.1), encoded by NOEMGP_11310 or NOEMGP_12930.
- NAD + 3,4-Dihydroxyphenylethyleneglycol <=> H+ + NADH + 3,4-Dihydroxymandelaldehyde in the cytosol. 3,4-Dihydroxyphenylethyleneglycol:NAD+ oxidoreductase (EC 1.1.1.1), encoded by NOEMGP_11310 or NOEMGP_12930.
- NAD + Isoamyl alcohol <=> H+ + NADH + 3-Methylbutanal in the cytosol. 3-Methylbutanol:NAD(P) oxidoreductase (EC 1.1.1.1), encoded by NOEMGP_11310 or NOEMGP_12930.
- NAD + 1-Naphthalenemethanol <=> H+ + NADH + 1-Naphthaldehyde in the cytosol. 1-hydroxymethylnaphthalene:NAD+ oxidoreductase (EC 1.1.1.1), encoded by NOEMGP_11310 or NOEMGP_12930.
- NAD + (2-Naphthyl)methanol <=> H+ + NADH + 2-Naphthaldehyde in the cytosol. (2-naphthyl)methanol:NAD+ oxidoreductase (EC 1.1.1.1), encoded by NOEMGP_11310 or NOEMGP_12930.
- H+ + NADH + Chloral hydrate => H2O + NAD + Trichloroethanol in the cytosol. Trichloroethanol:NAD+ oxidoreductase (EC 1.1.1.1), encoded by NOEMGP_11310 or NOEMGP_12930.
- H+ + NADH + Aldophosphamide <=> NAD + Alcophosphamide in the cytosol. alcophosphamide:NAD+ oxidoreductase (EC 1.1.1.1), encoded by NOEMGP_11310 or NOEMGP_12930.
- NAD + 2-Phenyl-1,3-propanediol monocarbamate <=> H+ + NADH + 3-Carbamoyl-2-phenylpropionaldehyde in the cytosol. 2-phenyl-1,3-propanediol monocarbamate:NAD+ oxidoreductase (EC 1.1.1.1), encoded by NOEMGP_11310 or NOEMGP_12930.
- NAD + 4-Hydroxy-5-phenyltetrahydro-1,3-oxazin-2-one <=> H+ + NADH + 5-Phenyl-1,3-oxazinane-2,4-dione in the cytosol. 4-hydroxy-5-phenyltetrahydro-1,3-oxazin-2-one:NAD+ oxidoreductase (EC 1.1.1.1), encoded by NOEMGP_11310 or NOEMGP_12930.
- NAD + trans-3-Chloro-2-propene-1-ol <=> H+ + NADH + 3-Chloroallyl aldehyde in the cytosol. trans-3-Chloro-2-propene-1-ol:NAD+ oxidoreductase (EC 1.1.1.1), encoded by NOEMGP_11310 or NOEMGP_12930.
- NAD + cis-3-Chloro-2-propene-1-ol <=> H+ + NADH + cis-3-Chloroallyl aldehyde in the cytosol. cis-3-Chloro-2-propene-1-ol:NAD+ oxidoreductase (EC 1.1.1.1), encoded by NOEMGP_11310 or NOEMGP_12930.